NAD metabolism in Lactobacillus nov ERR2221384
Subsystem of AGORA2 Lactobacillus nov ERR2221384, a genome-scale metabolic model of Lactobacillus nov ERR2221384, version 2.01. It holds 9 reactions and 7 genes.
Reactions are grouped by the subsystem they have in other AGORA2 strains.

reaction | equation | compartment | EC | gene rule | PMID
NAD Kinase | ATP + NAD+ => ADP + H+ + NADP+ | cytoplasm | 2.7.1.23 | ERR2221384.contigs.RAST.CDS.2549 | -
NAD kinase (dTTP) | dTTP + NAD+ => dTDP + H+ + NADP+ | cytoplasm | 2.7.1.23 | ERR2221384.contigs.RAST.CDS.2549 | -
Purine-Nucleoside Phosphorylase | phosphate + N-Ribosylnicotinamide <=> H+ + Nicotinamide + alpha-D-Ribose 1-phosphate | cytoplasm | 2.4.2.-, 2.4.2.1 | ERR2221384.contigs.RAST.CDS.236 | -
nicotinamidase | H2O + Nicotinamide => Nicotinate + Ammonium | cytoplasm | 3.5.1.19 | ERR2221384.contigs.RAST.CDS.1167 | -
NAPRTase | H+ + Nicotinate + 5-Phospho-alpha-D-ribose 1-diphosphate => Nicotinate D-ribonucleotide + Diphosphate | cytoplasm | 2.4.2.11 | ERR2221384.contigs.RAST.CDS.1166 or ERR2221384.contigs.RAST.CDS.473 | -
Nicotinate-Nucleotide Adenylyltransferase | ATP + H+ + Nicotinate D-ribonucleotide => Deamino-NAD+ + Diphosphate | cytoplasm | 2.7.7.1, 2.7.7.18 | ERR2221384.contigs.RAST.CDS.395 | -
NAD synthase (nh3) | ATP + Deamino-NAD+ + Ammonium => AMP + H+ + NAD+ + Diphosphate | cytoplasm | 6.3.1.5, 6.3.5.1 | ERR2221384.contigs.RAST.CDS.471 | -
Nicotinate-nucleotide dimethylbenzimidazole phosphoribosyltransferase | 5,6-Dimethylbenzimidazole + Nicotinate D-ribonucleotide => N1-(5-Phospho-alpha-D-ribosyl)-5,6-dimethylbenzimidazole + H+ + Nicotinate | cytoplasm | 2.4.2.21 | - | -
nucleotide phosphatase | H+ + Nicotinate + alpha-D-Ribose 1-phosphate <=> Nicotinate D-ribonucleoside + phosphate | cytoplasm | 2.4.2.1 | ERR2221384.contigs.RAST.CDS.236 | -